Thiamine metabolism in Ruminococcus sp. SR1/5
Subsystem of AGORA 1.03 Ruminococcus sp. SR1/5, a genome-scale metabolic model of Ruminococcus sp. SR1/5. It holds 8 reactions and 14 genes.

1. 4-amino-5-hydroxymethyl-2-methylpyrimidine synthetase
   5-amino-1-(5-phospho-D-ribosyl)imidazole + H2O => 4-Amino-5-hydroxymethyl-2-methylpyrimidine + glycolaldehyde + 0.5 O2 + phosphate  (cytosol)
   Genes: 657323.3.peg.2013

2. hydroxymethylpyrimidine kinase (ATP), EC 2.7.1.49
   4-Amino-5-hydroxymethyl-2-methylpyrimidine + ATP => 4-Amino-2-methyl-5-phosphomethylpyrimidine + ADP + H+  (cytosol)
   Genes: 657323.3.peg.413

3. phosphomethylpyrimidine kinase, EC 2.7.4.7
   4-Amino-2-methyl-5-phosphomethylpyrimidine + ATP => 2-Methyl-4-amino-5-hydroxymethylpyrimidine diphosphate + ADP  (cytosol)
   Genes: 657323.3.peg.413

4. thiamine-phosphate diphosphorylase, EC 2.5.1.3
   2-Methyl-4-amino-5-hydroxymethylpyrimidine diphosphate + 4-Methyl-5-(2-phosphoethyl)-thiazole + H+ => Diphosphate + Thiamin monophosphate  (cytosol)
   Genes: 657323.3.peg.2138

5. 4-amino-2-methyl-5-phosphomethylpyrimidine synthetase
   5-amino-1-(5-phospho-D-ribosyl)imidazole + H2O + NAD+ => 4-Amino-2-methyl-5-phosphomethylpyrimidine + 2 Formate + 3 H+ + NADH  (cytosol)
   Genes: 657323.3.peg.2013

6. hydroxyethylthiazole kinase, EC 2.7.1.50
   4-Methyl-5-(2-hydroxyethyl)-thiazole + ATP => 4-Methyl-5-(2-phosphoethyl)-thiazole + ADP + H+  (cytosol)
   Genes: 657323.3.peg.2139

7. thiazole phosphate synthesis
   ATP + L-cysteine + 1-deoxy-D-xylulose 5-phosphate + L-tyrosine => 4-Hydroxy-benzyl alcohol + 4-Methyl-5-(2-phosphoethyl)-thiazole + L-alanine + AMP + CO2 + H2O + H+ + Diphosphate  (cytosol)
   Genes: 657323.3.peg.206 and 657323.3.peg.207 and 657323.3.peg.2591 and 657323.3.peg.2592 and 657323.3.peg.2605 and 657323.3.peg.3087 and 657323.3.peg.3198 and 657323.3.peg.3199 and 657323.3.peg.3408

8. Thiamin Pyrophosphokinase (Ec 2.7.6.2)
   ATP + Thiamin => AMP + H+ + Thiamine diphosphate  (cytosol)
   Genes: 657323.3.peg.1879